2702.481 (emmamglass/bacterialvaginosis_interactions): Metabolism of xenobiotics by cytochrome P450
Organism: Gardnerella vaginalis
20 reactions and 2 genes.
The model file names no subsystems; reactions are grouped by the subsystem or pathway that their identifiers have in BiGG, VMH, KEGG or MetaCyc, so a group may be only a fragment of its pathway.
Gene identifiers with a prefix, such as gvg:HMPREF0421_20841, appear to be sequence matches in KEGG and can belong to other species.

1. Trichloroethanol:NAD+ oxidoreductase (rxn32682_c), EC 1.1.1.1
   Chloral hydrate + NADH + H+ <-> Trichloroethanol + H2O + NAD  (cytosol)
   Genes: gvg:HMPREF0421_20841

2. glutathione-S-transferase (rxn16246_c), EC 2.5.1.18
   2,3-Epoxyaflatoxin B1 + GSH <-> Aflatoxin B1exo-8,9-epoxide-GSH  (cytosol)
   Genes: abs:AZOBR_p1130155

3. 1,1-Dichloroethylene-Epoxide:Glutathione S-(Chloroepoxyethyl)Transferase [2-(S-Glutathionyl)Acetyl-Chloride-Forming] (rxn04895_c), EC 2.5.1.18
   2,2-Dichlorooxirane + GSH <-> 2-(S-Glutathionyl)acetyl chloride + H+ + Cl-  (cytosol)
   Genes: abs:AZOBR_p1130155

4. Trichloroethene:Glutathione S-(1,2-Dichlorovinyl)Transferase (rxn04903_c), EC 2.5.1.18
   TCE + GSH <-> DCVG + H+ + Cl-  (cytosol)
   Genes: abs:AZOBR_p1130155

5. 2-(S-Glutathionyl)Acetyl-Chloride:Glutathione 2-(S-Glutathionyl)Acetyltransferase (rxn07181_c), EC 2.5.1.18
   GSH + 2-(S-Glutathionyl)acetyl chloride <-> 2-(S-Glutathionyl)acetyl glutathione + H+ + Cl-  (cytosol)
   Genes: abs:AZOBR_p1130155

6. Chloroacetyl-Chloride:Glutathione S-Chloroacetyltransferase (rxn04896_c), EC 2.5.1.18
   Chloroacetyl chloride + GSH <-> S-(2-Chloroacetyl)glutathione + H+ + Cl-  (cytosol)
   Genes: abs:AZOBR_p1130155

7. 1-Nitro-5-Hydroxy-6-Glutathionyl-5,6-Dihydronaphthalene Glutathione-Lyase (Epoxide-Forming) (rxn04832_c), EC 2.5.1.18
   1-Nitronaphthalene-5,6-oxide + GSH <-> 1-Nitro-5-hydroxy-6-glutathionyl-5,6-dihydronaphthalene  (cytosol)
   Genes: abs:AZOBR_p1130155

8. 1-Nitro-7-Hydroxy-8-Glutathionyl-7,8-Dihydronaphthalene Glutathione-Lyase (Epoxide-Forming) (rxn04830_c), EC 2.5.1.18
   1-Nitronaphthalene-7,8-oxide + GSH <-> 1-Nitro-7-hydroxy-8-glutathionyl-7,8-dihydronaphthalene  (cytosol)
   Genes: abs:AZOBR_p1130155

9. 2,3-Dihydro-2-S-Glutathionyl-3-Hydroxy Bromobenzene Glutathione-Lyase (Epoxide-Forming) (rxn04873_c), EC 2.5.1.18
   Bromobenzene-2,3-oxide + GSH <-> 2,3-Dihydro-2-S-glutathionyl-3-hydroxy bromobenzene  (cytosol)
   Genes: abs:AZOBR_p1130155

10. 7,8-dihydro-7-hydroxy-8-S-glutathionyl-benzo[a]pyrene hydrolase (rxn15652_c), EC 2.5.1.18
   Benzo[a]pyrene-cis-7,8-dihydrodiol + GSH <-> 7,8-Dihydro-7-hydroxy-8-S-glutathionyl-benzo[a]pyrene + H2O  (cytosol)
   Genes: abs:AZOBR_p1130155

11. (1S)-Hydroxy-(2S)-Glutathionyl-1,2-Dihydronaphthalene Glutathione-Lyase (Epoxide-Forming) (rxn04811_c), EC 2.5.1.18
   (1S,2R)-Naphthalene epoxide + GSH <-> (1S)-Hydroxy-(2S)-glutathionyl-1,2-dihydronaphthalene  (cytosol)
   Genes: abs:AZOBR_p1130155

12. S-(2,2-Dichloro-1-Hydroxy)Ethyl-Glutathione 2,2-Dichloroacetaldehyde-Lyase (Glutathione-Forming) (rxn04894_c), EC 2.5.1.18
   2,2-Dichloroacetaldehyde + GSH <-> S-(2,2-Dichloro-1-hydroxy)ethyl glutathione  (cytosol)
   Genes: abs:AZOBR_p1130155

13. 4,5-Dihydro-4-Hydroxy-5-S-Glutathionyl-Benzo[A]Pyrene Glutathione-Lyase (Epoxide-Forming) (rxn04886_c), EC 2.5.1.18
   Benzo[a]pyrene-4,5-oxide + GSH <-> 4,5-Dihydro-4-hydroxy-5-S-glutathionyl-benzo[a]pyrene  (cytosol)
   Genes: abs:AZOBR_p1130155

14. 2-Bromoacetaldehyde:Glutathione S-(Formylmethyl)Transferase (rxn31883_c), EC 2.5.1.18
   2-Bromoacetaldehyde + GSH <-> HBr + S-(Formylmethyl)glutathione + H+  (cytosol)
   Genes: abs:AZOBR_p1130155

15. 1,2-Dibromoethane:Glutathione Ethylenetransferase (rxn32152_c), EC 2.5.1.18
   1,2-Dibromoethane + GSH <-> Glutathione episulfonium ion + H+ + 2 HBr  (cytosol)
   Genes: abs:AZOBR_p1130155

16. (1R)-Glutathionyl-(2R)-Hydroxy-1,2-Dihydronaphthalene Glutathione-Lyase (Epoxide-Forming) (rxn04810_c), EC 2.5.1.18
   GSH + (1S,2R)-Naphthalene epoxide <-> (1R)-Glutathionyl-(2R)-hydroxy-1,2-dihydronaphthalene  (cytosol)
   Genes: abs:AZOBR_p1130155

17. 3,4-Dihydro-3-Hydroxy-4-S-Glutathionyl Bromobenzene Glutathione-Lyase (Epoxide-Forming) (rxn04872_c), EC 2.5.1.18
   Bromobenzene-3,4-oxide + GSH <-> 3,4-Dihydro-3-hydroxy-4-S-glutathionyl bromobenzene  (cytosol)
   Genes: abs:AZOBR_p1130155

18. 1-Nitro-5-Glutathionyl-6-Hydroxy-5,6-Dihydronaphthalene Glutathione-Lyase (Epoxide-Forming) (rxn04833_c), EC 2.5.1.18
   GSH + 1-Nitronaphthalene-5,6-oxide <-> 1-Nitro-5-glutathionyl-6-hydroxy-5,6-dihydronaphthalene  (cytosol)
   Genes: abs:AZOBR_p1130155

19. (1R)-Hydroxy-(2R)-Glutathionyl-1,2-Dihydronaphthalene Glutathione-Lyase (Epoxide-Forming) (rxn04809_c), EC 2.5.1.18
   (1R,2S)-Naphthalene epoxide + GSH <-> (1R)-Hydroxy-(2R)-glutathionyl-1,2-dihydronaphthalene  (cytosol)
   Genes: abs:AZOBR_p1130155

20. 1-Nitro-7-Glutathionyl-8-Hydroxy-7,8-Dihydronaphthalene Glutathione-Lyase (Epoxide-Forming) (rxn04831_c), EC 2.5.1.18
   GSH + 1-Nitronaphthalene-7,8-oxide <-> 1-Nitro-7-glutathionyl-8-hydroxy-7,8-dihydronaphthalene  (cytosol)
   Genes: abs:AZOBR_p1130155

Genes: gvg:HMPREF0421_20841, abs:AZOBR_p1130155